One subsystem of Gut microbiome atlas model msp_0211, a genome-scale metabolic model of Mediterranea massiliensis (metagenomic species pangenome msp_0211): 16 reactions.
The model file names no subsystems; reactions are grouped by the subsystem or pathway that their identifiers have in BiGG, VMH, KEGG or MetaCyc, so a group may be only a fragment of its pathway.

- ATP + PRPP → PPi + Phosphoribosyl-ATP in the cytosol. 1-(5-Phospho-D-ribosyl)-ATP:pyrophosphate phosphoribosyl-transferase (EC 2.4.2.17), no gene assigned.
- H2O + Phosphoribosyl-ATP → PPi + Phosphoribosyl-AMP in the cytosol. Phosphoribosyl-ATP pyrophosphohydrolase (EC 3.6.1.31), no gene assigned.
- H2O + Phosphoribosyl-AMP ⇌ phosphoribosylformiminoaicar-phosphate in the cytosol. 1-(5-phospho-D-ribosyl)-AMP 1,6-hydrolase (EC 3.5.4.19), no gene assigned.
- phosphoribosylformiminoaicar-phosphate ⇌ phosphoribulosylformimino-AICAR-phosphate in the cytosol. N-(5'-Phospho-D-ribosylformimino)-5-amino-1- (EC 5.3.1.16), no gene assigned.
- L-Glutamine + phosphoribulosylformimino-AICAR-phosphate → L-Glutamate + H+ + D-erythro-imidazol-glycerol-phosphate + AICAR in the cytosol. Imidazole-glycerol-3-phosphate synthase (EC 2.4.2.-, 4.1.3.-, 4.3.2.10), no gene assigned.
- L-Glutamate + 5-Formiminotetrahydrofolate ⇌ Tetrahydrofolate + N-Formimino-L-glutamate in the cytosol. 5-Formiminotetrahydrofolate:L-glutamate N-formiminotransferase (EC 2.1.2.5), no gene assigned.
- 2-Oxoglutarate + L-histidinol-phosphate ⇌ L-Glutamate + imidazole acetol-phosphate in the cytosol. 5-Amino-2-oxopentanoate:2-oxoglutarate aminotransferase (EC 2.6.1.9), no gene assigned.
- D-erythro-imidazol-glycerol-phosphate → H2O + imidazole acetol-phosphate in the cytosol. D-erythro-1-(Imidazol-4-yl)glycerol 3-phosphate hydro-lyase (EC 4.2.1.19), no gene assigned.
- H2O + 4-Imidazolone-5-propanoate → N-Formimino-L-glutamate in the cytosol. 4-imidazolone-5-propanoate amidohydrolase (EC 3.5.2.7), no gene assigned.
- 4-Imidazolone-5-propanoate → H2O + Urocanate in the cytosol. 4,5-Dihydro-4-oxo-5-imidazolepropanoate hydro-lyase (EC 4.2.1.49), no gene assigned.
- L-Histidine ⇌ NH3 + Urocanate in the cytosol. L-Histidine ammonia-lyase (EC 4.3.1.3), no gene assigned.
- H2O + L-histidinol-phosphate → Phosphate + H+ + L-Histidinol in the cytosol. L-Histidinol-phosphate phosphohydrolase (EC 3.1.3.15), no gene assigned.
- H2O + NAD + Imidazole acetaldehyde → NADH + 2 H+ + 4-Imidazoleacetate in the cytosol. Imidazole acetaldehyde:NAD+ oxidoreductase (EC 1.2.1.3), no gene assigned.
- ATP + beta-Alanine + L-Histidine → PPi + AMP + Carnosine in the cytosol. L-Histidine:beta-alanine ligase (AMP-forming) (EC 6.3.2.11), no gene assigned.
- H2O + Carnosine ⇌ beta-Alanine + L-Histidine in the cytosol. Nalpha-(beta-alanyl)-L-histidine hydrolase (EC 3.4.13.3, 3.4.13.20), no gene assigned.
- ATP + beta-Alanine + 1-Methylhistidine → PPi + AMP + Anserine in the cytosol. N(pai)-Methyl-L-histidine:beta-alanine ligase (AMP-forming) (EC 3.4.13.20, 6.3.2.11), no gene assigned.

Subsystem: Histidine metabolism